Cardiolipin Biosynthesis CL(a-13:0/i-20:0/i-18:0/i-21:0) (SMP0048064, PW048970)

Organism: Homo sapiens
Category: Disease

Reactions and transport
1. NADH + Dihydroxyacetone phosphate + Hydrogen Ion => NAD + Glycerol 3-phosphate; catalysed by Glycerol-3-phosphate dehydrogenase [NAD(+)], cytoplasmic (GPD1)
2. Anteisotridecanoyl-CoA + Glycerol 3-phosphate => Coenzyme A + LPA(a-13:0/0:0); catalysed by Glycerol-3-phosphate acyltransferase 1, mitochondrial (GPAM)
3. LPA(a-13:0/0:0) + Isoeicosanoyl-CoA => Coenzyme A + PA(a-13:0/i-20:0); catalysed by 1-acyl-sn-glycerol-3-phosphate acyltransferase epsilon (AGPAT5)
4. Cytidine triphosphate + PA(a-13:0/i-20:0) => CDP-DG(a-13:0/i-20:0) + Pyrophosphate; catalysed by Phosphatidate cytidylyltransferase 2 (CDS2); EC 2.7.7.41
5. CDP-DG(a-13:0/i-20:0) + Glycerol 3-phosphate => Cytidine monophosphate + PGP(a-13:0/i-20:0); catalysed by CDP-diacylglycerol--glycerol-3-phosphate 3-phosphatidyltransferase, mitochondrial (PGS1); EC 2.7.8.5
6. Water + PGP(a-13:0/i-20:0) => PG(a-13:0/i-20:0) + Phosphate; catalysed by Phosphatidylglycerophosphatase and protein-tyrosine phosphatase 1 (PTPMT1)
7. CDP-DG(i-18:0/i-21:0) + PG(a-13:0/i-20:0) => Cytidine monophosphate + CL(a-13:0/i-20:0/i-18:0/i-21:0); catalysed by Cardiolipin synthase (CRLS1)

Linked pathways
Glycolysis via Dihydroxyacetone phosphate

Proteins
Phosphatidate cytidylyltransferase 2 (CDS2, O95674); Cardiolipin synthase (CRLS1, Q9UJA2); CDP-diacylglycerol--glycerol-3-phosphate 3-phosphatidyltransferase, mitochondrial (PGS1, Q32NB8); Glycerol-3-phosphate acyltransferase 1, mitochondrial (GPAM, Q9HCL2); Glycerol-3-phosphate dehydrogenase [NAD(+)], cytoplasmic (GPD1, P21695); Phosphatidylglycerophosphatase and protein-tyrosine phosphatase 1 (PTPMT1, Q8WUK0); 1-acyl-sn-glycerol-3-phosphate acyltransferase epsilon (AGPAT5, Q9NUQ2)

Metabolites
Anteisotridecanoyl-CoA; CDP-DG(a-13:0/i-20:0); CDP-DG(i-18:0/i-21:0); CL(a-13:0/i-20:0/i-18:0/i-21:0); Coenzyme A; Cytidine monophosphate; Cytidine triphosphate; Dihydroxyacetone phosphate; Glycerol 3-phosphate; Hydrogen Ion; Isoeicosanoyl-CoA; LPA(a-13:0/0:0); NAD; NADH; PA(a-13:0/i-20:0); PG(a-13:0/i-20:0); PGP(a-13:0/i-20:0); Phosphate; Pyrophosphate; Water

Summary
Cardiolipin (CL) is an important component of the inner mitochondrial membrane where it constitutes about 20% of the total lipid composition. It is essential for the optimal function of numerous enzymes that are involved in mitochondrial energy metabolism. (Wikipedia) Cardiolipin biosynthesis occurs mainly in the mitochondria, but there also exists an alternative synthesis route for CDP-diacylglycerol that takes place in the endoplasmic reticulum. This second route may supplement this pathway. All membrane-localized enzymes are coloured dark green in the image. First, dihydroxyacetone phosphate (or glycerone phosphate) from glycolysis is used by the cytosolic enzyme glycerol-3-phosphate dehydrogenase [NAD(+)] to synthesize sn-glycerol 3-phosphate. Second, the mitochondrial outer membrane enzyme glycerol-3-phosphate acyltransferase esterifies an acyl-group to the sn-1 position of sn-glycerol 3-phosphate to form 1-acyl-sn-glycerol 3-phosphate (lysophosphatidic acid or LPA). Third, the enzyme 1-acyl-sn-glycerol-3-phosphate acyltransferase converts LPA into phosphatidic acid (PA or 1,2-diacyl-sn-glycerol 3-phosphate) by esterifying an acyl-group to the sn-2 position of the glycerol backbone. PA is then transferred to the inner mitochondrial membrane to continue cardiolipin synthesis. Fourth, magnesium-dependent phosphatidate cytidylyltransferase catalyzes the conversion of PA into CDP-diacylglycerol. Fifth, CDP-diacylglycerol--glycerol-3-phosphate 3-phosphatidyltransferase synthesizes phosphatidylglycerophosphate (PGP). Sixth, phosphatidylglycerophosphatase and protein-tyrosine phosphatase dephosphorylates PGP to form phosphatidylglycerol (PG). Last, cardiolipin synthase catalyzes the synthesis of cardiolipin by transferring a phosphatidyl group from a second CDP-diacylglycerol to PG. It requires a divalent metal cation cofactor. Newly synthesized cardiolipins undergo remodeling, a process carried out by the enzyme tafazzin. A mutated tafazzin gene disrupts this post-synthetic remodeling and causes Barth syndrome (BTHS), an X-linked human disease (PMID: 16973164). BTHS patients seem to lack acyl specificity and consequently, many potential cardiolipin species can exist (PMID: 16226238).

References
PMID 16678169, PMID 21173190, PMID 22409430, PMID 18238778, PMID 16460752, PMID 24549054, PMID 7772607, PMID 14702039, PMID 17974005